2702.98 (emmamglass/bacterialvaginosis_interactions): Fatty acid biosynthesis
Organism: Gardnerella vaginalis
33 reactions and 5 genes.
The model file names no subsystems; reactions are grouped by the subsystem or pathway that their identifiers have in BiGG, VMH, KEGG or MetaCyc, so a group may be only a fragment of its pathway.
Gene identifiers with a prefix, such as gvh:HMPREF9231_0834, appear to be sequence matches in KEGG and can belong to other species.

reaction | equation | compartment | EC | gene rule | PMID
rxn37337_c: Acyl-Coenzyme A Ligase | Palmitate + ATP + CoA → Palmitoyl-CoA + PPi + AMP + H+ | cytosol | 6.2.1.3 | gvh:HMPREF9231_0834 or gvg:HMPREF0421_20805 or gvg:HMPREF0421_20952 | -
rxn38011_c: ACCOACr | ATP + Acetyl-CoA + H2CO3 → Malonyl-CoA + ADP + Phosphate + H+ | cytosol | 6.4.1.2 | gvg:HMPREF0421_21230 | -
rxn30156_c: FabD | H+ + Malonyl-CoA + ACP ⇌ CoA + Malonyl-acyl-carrierprotein- | cytosol | 2.3.1.39, 2.3.1.85, 2.3.1.86 | gvg:HMPREF0421_21228 | -
rxn31276_c: 3-oxoacyl-[acyl-carrier-protein] synthase | Myristoyl-ACP + Malonyl-acyl-carrierprotein- ⇌ 3-oxohexadecanoyl-acp + ACP + CO2 | cytosol | 2.3.1.179, 2.3.1.180, 2.3.1.41 | gvg:HMPREF0421_21228 | -
rxn31257_c: (3R)-3-Hydroxypalmitoyl-[acyl-carrier-protein]:NADP+ oxidoreductase | R-3-hydroxypalmitoyl-acyl-carrierprotein- + NADP + 2 H+ ⇌ NADPH + 3-oxohexadecanoyl-acp | cytosol | 1.1.1.100, 2.3.1.85, 2.3.1.86 | gvg:HMPREF0421_21228 | -
rxn37965_c: Acetoacetyl-[Acyl-Carrier Protein] Synthase | Acetyl-ACP + Malonyl-acyl-carrierprotein- ⇌ Acetoacetyl-ACP + CO2 + ACP | cytosol | 2.3.1.179, 2.3.1.180, 2.3.1.41 | gvg:HMPREF0421_21228 | -
rxn31254_c: (3R)-3-Hydroxybutanoyl-[acyl-carrier protein]:NADP+ oxidoreductase | (R)-3-Hydroxybutanoyl-[acyl-carrier protein] + NADP ⇌ NADPH + Acetoacetyl-ACP | cytosol | 1.1.1.100, 2.3.1.85, 2.3.1.86 | gvg:HMPREF0421_21228 | -
rxn30096_c: 3-Oxoacyl-[Acyl-Carrier-Protein] Synthase Homolog | hexadecanoyl-acp + H+ + Malonyl-acyl-carrierprotein- ⇌ 3-Oxostearoyl-[acp] + CO2 + ACP | cytosol | 2.3.1.-, 2.3.1.179, 2.3.1.41 | gvg:HMPREF0421_21228 | -
rxn38490_c: Beta-Ketoacyl-Acp Synthetase | Dodecanoyl-ACP + Malonyl-acyl-carrierprotein- ⇌ CO2 + 3-oxotetradecanoyl-acp + ACP | cytosol | 2.3.1.179, 2.3.1.180, 2.3.1.41 | gvg:HMPREF0421_21228 | -
rxn38492_c: 3-Oxo-Meristoyl-[Acyl-Carrier Protein] Reductase | HMA + NADP ⇌ 3-oxotetradecanoyl-acp + NADPH | cytosol | 1.1.1.100, 2.3.1.85, 2.3.1.86 | gvg:HMPREF0421_21228 | -
rxn38487_c: 3-oxo-dodecanoyl-[acyl-carrier protein] synthase | Decanoyl-ACP + Malonyl-acyl-carrierprotein- ⇌ CO2 + 3-oxododecanoyl-acp + ACP | cytosol | 2.3.1.179, 2.3.1.180, 2.3.1.41 | gvg:HMPREF0421_21228 | -
rxn38489_c: 3-Oxo-Dodecanoyl-[Acyl-Carrier Protein] Reductase | D-3-Hydroxydodecanoyl-[acp] + NADP ⇌ 3-oxododecanoyl-acp + NADPH | cytosol | 1.1.1.100, 2.3.1.85, 2.3.1.86 | gvg:HMPREF0421_21228 | -
rxn38486_c: 3-oxo-decanoyl-[acyl-carrier protein] synthase | Octanoyl-ACP + Malonyl-acyl-carrierprotein- ⇌ 3-oxodecanoyl-acp + CO2 + ACP | cytosol | 2.3.1.179, 2.3.1.180, 2.3.1.41 | gvg:HMPREF0421_21228 | -
rxn31255_c: (3R)-3-Hydroxydecanoyl-[acyl-carrier-protein]:NADP+ oxidoreductase | (R)-3-Hydroxydecanoyl-[acyl-carrier protein] + NADP ⇌ NADPH + H+ + 3-oxodecanoyl-acp | cytosol | 1.1.1.100, 2.3.1.85, 2.3.1.86 | gvg:HMPREF0421_21228 | -
rxn31225_c: 3-oxoacyl-[acyl-carrier-protein] synthase III, beta-ketoacyl-ACP synthase III / 3-ketoacyl-acyl carrier protein synthase III (KAS III) | Acetyl-CoA + ACP ⇌ CoA + Acetyl-ACP | cytosol | 2.3.1.179, 2.3.1.180, 2.3.1.38 | gvg:HMPREF0421_21228 | -
rxn38482_c: 3-oxo-hexanoyl-[acyl-carrier protein] synthase | Butyryl-ACP + Malonyl-acyl-carrierprotein- ⇌ 3-Oxohexanoyl-[acp] + CO2 + ACP | cytosol | 2.3.1.179, 2.3.1.180, 2.3.1.41 | gvg:HMPREF0421_21228 | -
rxn38484_c: 3-Hydroxyhexanoyl-[Acyl-Carrier Protein] Reductase | NADP + D-3-Hydroxyhexanoyl-[acp] ⇌ NADPH + 3-Oxohexanoyl-[acp] | cytosol | 1.1.1.100, 2.3.1.85, 2.3.1.86 | gvg:HMPREF0421_21228 | -
rxn38485_c: 3-oxo-octanoyl-[acyl-carrier protein] synthase | H+ + Hexanoyl-ACP + Malonyl-acyl-carrierprotein- ⇌ CO2 + 3-oxooctanoyl-acp + ACP | cytosol | 2.3.1.179, 2.3.1.180, 2.3.1.41 | gvg:HMPREF0421_21228 | -
rxn31256_c: (3R)-3-Hydroxyoctanoyl-[acyl-carrier-protein]:NADP+ oxidoreductase | (R)-3-Hydroxyoctanoyl-[acyl-carrier protein] + NADP ⇌ 3-oxooctanoyl-acp + NADPH + H+ | cytosol | 1.1.1.100, 2.3.1.85, 2.3.1.86 | gvg:HMPREF0421_21228 | -
rxn25749_c: Trans Dodec-2-Enoyl-[Acp] Reductase | Dodecanoyl-ACP + NAD ⇌ (2E)-Dodecenoyl-[acp] + NADH + 2 H+ | cytosol | 1.3.1.9, 2.3.1.86 | gvg:HMPREF0421_21228 | -
rxn31325_c: Fatty-Acid Synthase | D-3-Hydroxydodecanoyl-[acp] ⇌ H2O + (2E)-Dodecenoyl-[acp] | cytosol | 2.3.1.85, 2.3.1.86, 4.2.1.58 | gvg:HMPREF0421_21228 | -
rxn31272_c: 2enoyl-acp reductase (c10:0) | Decanoyl-ACP + NAD ⇌ (2E)-Decenoyl-[acp] + NADH + 2 H+ | cytosol | 1.3.1.9, 2.3.1.86 | gvg:HMPREF0421_21228 | -
rxn31324_c: Fatty-Acid Synthase | (R)-3-Hydroxydecanoyl-[acyl-carrier protein] ⇌ H2O + H+ + (2E)-Decenoyl-[acp] | cytosol | 2.3.1.85, 2.3.1.86, 4.2.1.58 | gvg:HMPREF0421_21228 | -
rxn31323_c: Fatty-Acid Synthase | (R)-3-Hydroxyoctanoyl-[acyl-carrier protein] ⇌ (2E)-Octenoyl-[acp] + H2O | cytosol | 2.3.1.85, 2.3.1.86, 4.2.1.58 | gvg:HMPREF0421_21228 | -
rxn25746_c: Trans Oct-2-Enoyl-[Acp] Reductase | Octanoyl-ACP + NAD ⇌ NADH + H+ + (2E)-Octenoyl-[acp] | cytosol | 1.3.1.9, 2.3.1.86 | gvg:HMPREF0421_21228 | -
rxn31326_c: Fatty-Acid Synthase | HMA ⇌ (2E)-Tetradecenoyl-[acp] + H2O | cytosol | 2.3.1.85, 2.3.1.86, 4.2.1.59 | gvg:HMPREF0421_21228 | -
rxn31275_c: C-acyltransferase(decarboxylating, oxoacyl- and enoyl-reducing) | NAD + Myristoyl-ACP ⇌ NADH + 2 H+ + (2E)-Tetradecenoyl-[acp] | cytosol | 1.3.1.9, 2.3.1.86 | gvg:HMPREF0421_21228 | -
rxn31277_c: 2enoyl-acp reductase (c16:0) | NAD + hexadecanoyl-acp ⇌ (2E)-Hexadecenoyl-[acp] + NADH + H+ | cytosol | 1.3.1.9, 2.3.1.86 | gvg:HMPREF0421_21228 | -
rxn31327_c: Fatty-Acid Synthase | 2 H+ + R-3-hydroxypalmitoyl-acyl-carrierprotein- ⇌ H2O + (2E)-Hexadecenoyl-[acp] | cytosol | 2.3.1.85, 2.3.1.86, 4.2.1.61 | gvg:HMPREF0421_21228 | -
rxn25745_c: Trans Hex-2-Enoyl-[Acp]-Reductase | Hexanoyl-ACP + NAD ⇌ (2E)-Hexenoyl-[acp] + NADH + H+ | cytosol | 1.3.1.9, 2.3.1.86 | gvg:HMPREF0421_21228 | -
rxn31322_c: Fatty-Acid Synthase | D-3-Hydroxyhexanoyl-[acp] ⇌ H2O + (2E)-Hexenoyl-[acp] | cytosol | 2.3.1.85, 2.3.1.86, 4.2.1.58 | gvg:HMPREF0421_21228 | -
rxn31253_c: 2enoyl-acp reductase (c4:0) | Butyryl-ACP + NAD ⇌ But-2-enoyl-[acyl-carrier protein] + NADH + 2 H+ | cytosol | 1.3.1.9, 2.3.1.86 | gvg:HMPREF0421_21228 | -
rxn31321_c: Crotonoyl-[Acyl-Carrier-Protein] Hydratase | (R)-3-Hydroxybutanoyl-[acyl-carrier protein] ⇌ H2O + But-2-enoyl-[acyl-carrier protein] | cytosol | 4.2.1.58 | gvg:HMPREF0421_21228 | -